SGB_006 (petemeng/metagenomics-best-practices): UMP biosynthesis I
Organism: an organism or community that the file does not name
11 reactions and 7 genes.

1. hydrogen-carbonate:L-glutamine amido-ligase (ADP-forming, carbamate-phosphorylating) (rxn00414_c0), EC 6.3.5.5
   H2O + 2 ATP + H2CO3 + L-Glutamine → Phosphate + 2 H+ + 2 ADP + Carbamoylphosphate + L-Glutamate  (cytosol)
   Genes: SGB_006__k141_15773_2 and SGB_006__k141_7736_4

2. Carbamoyl-phosphate:L-aspartate carbamoyltransferase (rxn01018_c0), EC 2.1.3.2
   Carbamoylphosphate + L-Aspartate ⇌ Phosphate + H+ + N-Carbamoyl-L-aspartate  (cytosol)
   Genes: SGB_006__k141_8746_7

3. (S)-Dihydroorotate amidohydrolase (rxn01465_c0), EC 3.5.2.3
   H2O + S-Dihydroorotate ⇌ H+ + N-Carbamoyl-L-aspartate  (cytosol)
   Genes: SGB_006__k141_6684_6

4. rxn07456 (rxn07456_c0), EC 6.3.5.5
   2 ATP + H2CO3 + NH3 → Phosphate + 2 H+ + 2 ADP + Carbamoylphosphate  (cytosol)
   Genes: SGB_006__k141_15773_2 and SGB_006__k141_7736_4

5. (S)-dihydroorotate:quinone oxidoreductase (rxn08335_c0), EC 1.3.5.2
   S-Dihydroorotate + Ubiquinone-8 → Orotate + Ubiquinol-8  (cytosol)
   Genes: SGB_006__k141_5248_2

6. Orotidine-5'-phosphate:diphosphate phospho-alpha-D-ribosyl-transferase (rxn01362_c0), EC 2.4.2.10
   PRPP + Orotate → PPi + H+ + Orotidylic acid  (cytosol)
   Genes: SGB_006__k141_24331_1

7. orotidine-5'-phosphate carboxy-lyase (UMP-forming) (rxn00710_c0), EC 4.1.1.23
   H+ + Orotidylic acid → CO2 + UMP  (cytosol)
   Genes: SGB_006__k141_20900_9

8. 5-fluorouridine monophosphate:diphosphate phospho-alpha-D-ribosyl-transferase (rxn11759_c0), EC 2.4.2.10
   PRPP + 5-FU → PPi + 5-Fluorouridine monophosphate  (cytosol)
   Genes: SGB_006__k141_24331_1

9. dihydroorotate dehydrogenase (rxn13690_c0), EC 1.3.5.2
   S-Dihydroorotate + Menaquinone 7 → Orotate + mql7  (cytosol)
   Genes: SGB_006__k141_5248_2

10. dihydroorotate dehydrogenase (rxn13691_c0), EC 1.3.5.2
   S-Dihydroorotate + methylmenaquinone 7 → Orotate + methymenaquinol 7  (cytosol)
   Genes: SGB_006__k141_5248_2

11. (S)-dihydroorotate:quinone oxidoreductase (rxn14299_c0), EC 1.3.5.2
   S-Dihydroorotate + Chinone → Orotate + Quinol  (cytosol)
   Genes: SGB_006__k141_5248_2

Genes: SGB_006__k141_15773_2, SGB_006__k141_7736_4, SGB_006__k141_20900_9, SGB_006__k141_8746_7, SGB_006__k141_24331_1, SGB_006__k141_6684_6, SGB_006__k141_5248_2